Oxidative Phosphorylation in an organism or community that the file does not name
Subsystem of E. coli iJR904 (bioasp/meneco-pp), a genome-scale metabolic model of an organism or community that the file does not name. It holds 39 reactions.
The model file names no subsystems; reactions are grouped by the subsystem or pathway that their identifiers have in BiGG, VMH, KEGG or MetaCyc, so a group may be only a fragment of its pathway.

reaction | equation | compartment | EC | gene rule | PMID
ATP synthase (four protons for one ATP) (periplasm) | ADP C10H12N5O10P2 [cytosol] + Phosphate [cytosol] + 4 H+ [periplasm] ⇌ ATP C10H12N5O13P3 [cytosol] + 3 H+ [cytosol] + H2O [cytosol] | several | 3.6.3.14 | - | -
Carnitine-CoA Ligase | ATP C10H12N5O13P3 + CoA + L-Carnitine → ADP C10H12N5O10P2 + L-Carnitinyl-CoA + Phosphate | cytosol | - | - | -
Carnitine-CoA racemase | L-Carnitinyl-CoA ⇌ D-carnitinyl-CoA | cytosol | 5.1.1 | - | -
D-Carnitine-CoA Ligase | ATP C10H12N5O13P3 + CoA + crn-D → ADP C10H12N5O10P2 + Phosphate + D-carnitinyl-CoA | cytosol | - | - | -
Crotonobetaine-CoA Ligase | ATP C10H12N5O13P3 + CoA + Crotonobetaine → ADP C10H12N5O10P2 + Phosphate + Crotonobetainyl-CoA | cytosol | - | - | -
Cytochrome oxidase bd (ubiquinol-8: 2 protons) (periplasm) | 2 H+ [cytosol] + 0.5 O2 [cytosol] + Ubiquinol-8 [cytosol] → H2O [cytosol] + 2 H+ [periplasm] + Ubiquinone-8 [cytosol] | several | - | - | -
Cytochrome oxidase bo3 (ubiquinol-8: 4 protons) (periplasm) | 4 H+ [cytosol] + 0.5 O2 [cytosol] + Ubiquinol-8 [cytosol] → H2O [cytosol] + 4 H+ [periplasm] + Ubiquinone-8 [cytosol] | several | - | - | -
Formate dehydrogenase (quinone-8) (periplasm) | 2 H+ [cytosol] + Ubiquinone-8 [cytosol] + Formate [periplasm] → CO2 [periplasm] + H+ [periplasm] + Ubiquinol-8 [cytosol] | several | - | - | -
Glycerol-3-phosphate dehydrogenase (ubiquinone-8) | Glycerol 3-phosphate + Ubiquinone-8 → Dihydroxyacetone phosphate + Ubiquinol-8 | cytosol | - | - | -
Glucose dehydrogenase (ubiquinone-8 as acceptor) (periplasm) | Ubiquinone-8 [cytosol] + glc-D [periplasm] + H2O [periplasm] → D-Gluconate [periplasm] + H+ [periplasm] + Ubiquinol-8 [cytosol] | several | - | - | -
Hydrogenase (ubiquinone-8: 2 protons) (periplasm) | 2 H+ [cytosol] + Hydrogen [cytosol] + Ubiquinone-8 [cytosol] → 2 H+ [periplasm] + Ubiquinol-8 [cytosol] | several | - | - | -
D-lactate dehydrogenase | lac-D + Ubiquinone-8 → Pyruvate + Ubiquinol-8 | cytosol | - | - | -
Pyruvate oxidase | H2O + Pyruvate + Ubiquinone-8 → CO2 + Acetate + Ubiquinol-8 | cytosol | - | - | -
NADH dehydrogenase (ubiquinone-8 & 3 protons) (periplasm) | 4 H+ [cytosol] + NADH [cytosol] + Ubiquinone-8 [cytosol] → NAD+ [cytosol] + 3 H+ [periplasm] + Ubiquinol-8 [cytosol] | several | 1.6.5.3 | - | -
NADH dehydrogenase (ubiquinone-8 ) | H+ + NADH + Ubiquinone-8 → NAD+ + Ubiquinol-8 | cytosol | - | - | -
NADPH Quinone Reductase (Ubiquinone-8) | H+ + NADPH + Ubiquinone-8 → NADP+ + Ubiquinol-8 | cytosol | - | - | -
NAD transhydrogenase | NAD+ + NADPH → NADP+ + NADH | cytosol | 1.6.1.1, 1.6.1.2, 1.6.1.3 | - | -
Nitrate reductase (Ubiquinol-8) (periplasm) | 2 H+ [cytosol] + Nitrate [cytosol] + Ubiquinol-8 [cytosol] → Nitrite [cytosol] + H2O [cytosol] + 2 H+ [periplasm] + Ubiquinone-8 [cytosol] | several | - | - | -
Nitrite Reductase (NADH) | 5 H+ + 3 NADH + Nitrite → 2 H2O + Ammonium + 3 NAD+ | cytosol | 1.7.1.15, 1.7.1.4 | - | -
Quinol monooxygenase (Ubiquinol-8) | 2 O2 + Ubiquinol-8 → 2 H+ + 2 Superoxide anion + Ubiquinone-8 | cytosol | - | - | -
Succinate dehydrogenase (irreversible) | Ubiquinone-8 + Succinate → Fumarate + Ubiquinol-8 | cytosol | - | - | -
NAD(P) transhydrogenase (periplasm) | NADH [cytosol] + NADP+ [cytosol] + 2 H+ [periplasm] → 2 H+ [cytosol] + NADPH [cytosol] + NAD+ [cytosol] | several | 1.6.1.1 | - | -
Dimethyl sulfoxide reductase (Menaquinol 8) | Dimethyl sulfoxide + Menaquinol 8 → Dimethyl sulfide + Menaquinone 8 + H2O | cytosol | - | - | -
Formate Dehydrogenase (menaquinone-8) (periplasm) | 2 H+ [cytosol] + Menaquinone 8 [cytosol] + Formate [periplasm] → Menaquinol 8 [cytosol] + CO2 [periplasm] + H+ [periplasm] | several | - | - | -
Dimethyl sulfoxide reductase (Menaquinol 8) (periplasm) | Menaquinol 8 [cytosol] + Dimethyl sulfoxide [periplasm] → Dimethyl sulfide [periplasm] + Menaquinone 8 [cytosol] + H2O [periplasm] | several | - | - | -
Glycerol-3-phosphate dehydrogenase (menaquinone-8) | Glycerol 3-phosphate + Menaquinone 8 → Menaquinol 8 + Dihydroxyacetone phosphate | cytosol | - | - | -
Nitrate reductase (Menaquinol-8) (periplasm) | 2 H+ [cytosol] + Menaquinol 8 [cytosol] + Nitrate [cytosol] → Nitrite [cytosol] + Menaquinone 8 [cytosol] + H2O [cytosol] + 2 H+ [periplasm] | several | - | - | -
Hydrogenase (menaquinone8: 2 protons) (periplasm) | 2 H+ [cytosol] + Hydrogen [cytosol] + Menaquinone 8 [cytosol] → Menaquinol 8 [cytosol] + 2 H+ [periplasm] | several | - | - | -
Quinol monooxygenase (menaquinol 8) | Menaquinol 8 + 2 O2 → 2 H+ + Menaquinone 8 + 2 Superoxide anion | cytosol | - | - | -
NADH dehydrogenase (menaquinone-8 & 0 protons) | H+ + Menaquinone 8 + NADH → Menaquinol 8 + NAD+ | cytosol | - | - | -
Trimethylamine N-oxide reductase (menaquinol 8) | H+ + Menaquinol 8 + Trimethylamine N-oxide → Menaquinone 8 + H2O + Trimethylamine | cytosol | - | - | -
NADH dehydrogenase (menaquinone-8 & 3 protons) (periplasm) | 4 H+ [cytosol] + Menaquinone 8 [cytosol] + NADH [cytosol] → Menaquinol 8 [cytosol] + NAD+ [cytosol] + 3 H+ [periplasm] | several | 1.6.5.3 | - | -
Trimethylamine N-oxide reductase (menaquinol 8) (periplasm) | Menaquinol 8 [cytosol] + H+ [periplasm] + Trimethylamine N-oxide [periplasm] → Menaquinone 8 [cytosol] + Trimethylamine [periplasm] + H2O [periplasm] | several | - | - | -
Dimethyl sulfoxide reductase (Demethylmenaquinol 8) | 2-Demethylmenaquinol 8 + Dimethyl sulfoxide → Dimethyl sulfide + H2O + 2-Demethylmenaquinone 8 | cytosol | - | - | -
Glycerol-3-phosphate dehydrogenase (demethylmenaquinone-8) | 2-Demethylmenaquinone 8 + Glycerol 3-phosphate → 2-Demethylmenaquinol 8 + Dihydroxyacetone phosphate | cytosol | 1.1.99.5 | - | -
Dimethyl sulfoxide reductase (Demethylmenaquinol 8) (periplasm) | 2-Demethylmenaquinol 8 [cytosol] + Dimethyl sulfoxide [periplasm] → Dimethyl sulfide [periplasm] + 2-Demethylmenaquinone 8 [cytosol] + H2O [periplasm] | several | - | - | -
Hydrogenase (Demethylmenaquinone-8: 2 protons) (periplasm) | 2-Demethylmenaquinone 8 [cytosol] + 2 H+ [cytosol] + Hydrogen [cytosol] → 2-Demethylmenaquinol 8 [cytosol] + 2 H+ [periplasm] | several | 1.18.99.1 | - | -
Trimethylamine N-oxide reductase (demethylmenaquinol 8) (periplasm) | 2-Demethylmenaquinol 8 [cytosol] + H+ [periplasm] + Trimethylamine N-oxide [periplasm] → Trimethylamine [periplasm] + 2-Demethylmenaquinone 8 [cytosol] + H2O [periplasm] | several | - | - | -
NADH dehydrogenase (demethylmenaquinone-8 & 3 protons) (periplasm) | 2-Demethylmenaquinone 8 [cytosol] + 4 H+ [cytosol] + NADH [cytosol] → 2-Demethylmenaquinol 8 [cytosol] + NAD+ [cytosol] + 3 H+ [periplasm] | several | 1.6.5.3 | - | -